Metabolic pathways - Streptomyces graminofaciens (part 8 of 10)
KEGG pathway sgrf01100
Organism: Streptomyces graminofaciens (Prokaryotes > Bacteria > Actinomycetota > Streptomyces)
The steps and any description are KEGG's general ones. This genome's genes are matched to them by orthology.

[Further reactions]
- 3-Methyl-2-oxobutanoic acid <=> [Dihydrolipoyllysine-residue (2-methylpropanoyl)transferase] S-(2-methylpropanoyl)dihydrolipoyllysine. 3-Methyl-2-oxobutanoic acid + Enzyme N6-(lipoyl)lysine <=> [Dihydrolipoyllysine-residue (2-methylpropanoyl)transferase] S-(2-methylpropanoyl)dihydrolipoyllysine + CO2 (R01701, EC 1.2.4.4). Catalysed by 2-oxoisovalerate dehydrogenase E1 component subunit alpha: SGFS_016970, SGFS_035630, SGFS_060420, SGFS_060560; 2-oxoisovalerate dehydrogenase E1 component subunit beta: SGFS_016980, SGFS_035640, SGFS_060430, SGFS_060570.
- 2-Oxobutanoate <=> 2-(alpha-Hydroxypropyl)thiamine diphosphate. 2-Oxobutanoate + Thiamin diphosphate <=> 2-(alpha-Hydroxypropyl)thiamine diphosphate + CO2 (R10996, EC 1.2.4.4). Catalysed by 2-oxoisovalerate dehydrogenase E1 component subunit alpha: SGFS_016970, SGFS_035630, SGFS_060420, SGFS_060560; 2-oxoisovalerate dehydrogenase E1 component subunit beta: SGFS_016980, SGFS_035640, SGFS_060430, SGFS_060570.
- 2-(alpha-Hydroxypropyl)thiamine diphosphate <=> Enzyme N6-(S-propyldihydrolipoyl)lysine. 2-(alpha-Hydroxypropyl)thiamine diphosphate + Enzyme N6-(lipoyl)lysine <=> Enzyme N6-(S-propyldihydrolipoyl)lysine + Thiamin diphosphate (R10997, EC 1.2.4.4). Catalysed by 2-oxoisovalerate dehydrogenase E1 component subunit alpha: SGFS_016970, SGFS_035630, SGFS_060420, SGFS_060560; 2-oxoisovalerate dehydrogenase E1 component subunit beta: SGFS_016980, SGFS_035640, SGFS_060430, SGFS_060570.
- (S)-3-Methyl-2-oxopentanoic acid <=> [Dihydrolipoyllysine-residue (2-methylpropanoyl)transferase] S-(2-methylbutanoyl)dihydrolipoyllysine. (S)-3-Methyl-2-oxopentanoic acid + Enzyme N6-(lipoyl)lysine <=> [Dihydrolipoyllysine-residue (2-methylpropanoyl)transferase] S-(2-methylbutanoyl)dihydrolipoyllysine + CO2 (R04225, EC 1.2.4.4). Catalysed by 2-oxoisovalerate dehydrogenase E1 component subunit alpha: SGFS_016970, SGFS_035630, SGFS_060420, SGFS_060560; 2-oxoisovalerate dehydrogenase E1 component subunit beta: SGFS_016980, SGFS_035640, SGFS_060430, SGFS_060570.
- (S)-2-Methylbutanoyl-CoA <=> [Dihydrolipoyllysine-residue (2-methylpropanoyl)transferase] S-(2-methylbutanoyl)dihydrolipoyllysine. (S)-2-Methylbutanoyl-CoA + Enzyme N6-(dihydrolipoyl)lysine <=> CoA + [Dihydrolipoyllysine-residue (2-methylpropanoyl)transferase] S-(2-methylbutanoyl)dihydrolipoyllysine (R03174, EC 2.3.1.168). Catalysed by 2-oxoisovalerate dehydrogenase E2 component (dihydrolipoyl transacylase): SGFS_016990, SGFS_035650, SGFS_060440, SGFS_060580.
- alpha-D-Glucose <=> D-Fructose (R00878, EC 5.3.1.5). Catalysed by xylose isomerase: SGFS_020020.
- D-Fructose <=> D-Fructose 6-phosphate. ATP + D-Fructose <=> ADP + D-Fructose 6-phosphate (R00760, EC 2.7.1.4). Catalysed by fructokinase: SGFS_011750, SGFS_027620.
- D-Fructose 1-phosphate <=> Glycerone phosphate. D-Fructose 1-phosphate <=> Glycerone phosphate + D-Glyceraldehyde (R02568, EC 4.1.2.13). Catalysed by fructose-bisphosphate aldolase, class II: SGFS_014610, SGFS_066260.
- D-Fructose 1-phosphate <=> D-Fructose 1,6-bisphosphate. ATP + D-Fructose 1-phosphate <=> ADP + D-Fructose 1,6-bisphosphate (R13203, EC 2.7.1.56). Catalysed by 1-phosphofructokinase: SGFS_052050.
- D-Fructose <=> D-Fructose 1-phosphate. Protein N(pi)-phospho-L-histidine + D-Fructose <=> Protein histidine + D-Fructose 1-phosphate (R03232, EC 2.7.1.202). Catalysed by fructose PTS system EIIBC or EIIC component: SGFS_003420, SGFS_052040.
- alpha-D-Glucose <=> beta-D-Glucose (R01602, EC 5.1.3.3). Catalysed by aldose 1-epimerase: SGFS_066240, SGFS_080190, SGFS_080460.
- beta-D-Glucose <=> beta-D-Glucose 6-phosphate. ATP + beta-D-Glucose <=> ADP + beta-D-Glucose 6-phosphate (R01600, EC 2.7.1.2). Catalysed by glucokinase: SGFS_015040, SGFS_030780, SGFS_055760, SGFS_084700.
- beta-D-Glucose <=> beta-D-Glucose 6-phosphate. Polyphosphate + beta-D-Glucose <=> Polyphosphate + beta-D-Glucose 6-phosphate (R02187, EC 2.7.1.63). Catalysed by polyphosphate glucokinase: SGFS_045360.
- alpha-D-Glucose 6-phosphate <=> alpha-D-Glucose. Protein N(pi)-phospho-L-histidine + D-Glucose <=> Protein histidine + alpha-D-Glucose 6-phosphate (R02738, EC 2.7.1.199). Catalysed by sugar PTS system EIIA component: SGFS_094080.
- CTP <=> CMP. CTP + H2O <=> CMP + Diphosphate (R00515, EC 3.6.1.-). Catalysed by nucleoside triphosphate pyrophosphatase: SGFS_046740.
- CMP <=> Cytidine. CMP + H2O <=> Cytidine + Orthophosphate (R00511, EC 3.1.3.5). Catalysed by 5'-nucleotidase: SGFS_056940; 5'-nucleotidase: SGFS_047860.
- Cytidine <=> Uridine. Cytidine + H2O <=> Uridine + Ammonia (R01878, EC 3.5.4.5). Catalysed by cytidine deaminase: SGFS_047060, SGFS_047310.
- Uracil <=> Cytosine. Cytosine + H2O <=> Uracil + Ammonia (R00974, EC 3.5.4.1). Catalysed by cytosine/creatinine deaminase: SGFS_071660; cytosine/creatinine deaminase: SGFS_070070.
- Uracil <=> Pseudouridine 5'-phosphate. Uracil + D-Ribose 5-phosphate <=> Pseudouridine 5'-phosphate + H2O (R01055, EC 4.2.1.70). Catalysed by pseudouridylate synthase: SGFS_086650.
- CMP <=> Cytidine. ATP + Cytidine <=> ADP + CMP (R00513, EC 2.7.1.48). Catalysed by uridine kinase: SGFS_046900.
- CMP <=> Cytidine. UTP + Cytidine <=> UDP + CMP (R00516). Catalysed by uridine kinase: SGFS_046900.
- CMP <=> Cytidine. GTP + Cytidine <=> GDP + CMP (R00517, EC 2.7.1.48). Catalysed by uridine kinase: SGFS_046900.
- CMP <=> Cytidine. dATP + Cytidine <=> dADP + CMP (R01548). Catalysed by uridine kinase: SGFS_046900.
- CMP <=> Cytidine. dGTP + Cytidine <=> dGDP + CMP (R02091). Catalysed by uridine kinase: SGFS_046900.
- CMP <=> Cytidine. dCTP + Cytidine <=> dCDP + CMP (R02371). Catalysed by uridine kinase: SGFS_046900.
- CMP <=> Cytidine. dUTP + Cytidine <=> dUDP + CMP (R02372). Catalysed by uridine kinase: SGFS_046900.
- CDP <=> CMP. ATP + CMP <=> ADP + CDP (R00512, EC 2.7.4.25). Catalysed by CMP/dCMP kinase: SGFS_089440.
- dCTP <=> dUTP. dCTP + H2O <=> dUTP + Ammonia (R02325, EC 3.5.4.13). Catalysed by dCTP deaminase: SGFS_064600.
- dUDP <=> dUMP. ATP + dUMP <=> ADP + dUDP (R02098, EC 2.7.4.9). Catalysed by dTMP kinase: SGFS_067820.
- L-Lysine <=> (3S)-3,6-Diaminohexanoate (R00461, EC 5.4.3.2). Catalysed by lysine 2,3-aminomutase: SGFS_066740.
- D-Proline <=> 1-Pyrroline-2-carboxylate. D-Proline + Oxygen <=> 1-Pyrroline-2-carboxylate + Hydrogen peroxide (R02894, EC 1.4.3.3). Catalysed by D-amino-acid oxidase: SGFS_019470.
- L-Serine <=> D-Serine (R00589, EC 5.1.1.10). Catalysed by amino-acid racemase: SGFS_031130.
- L-Serine <=> Dehydroalanine. L-Serine <=> Dehydroalanine + H2O (R00590, EC 4.3.1.17). Catalysed by L-serine dehydratase: SGFS_040790.
- L-Serine <=> L-Cysteine. L-Serine + Hydrogen sulfide <=> L-Cysteine + H2O (R00891, EC 4.2.1.22). Catalysed by cystathionine beta-synthase: SGFS_050390, SGFS_081680, SGFS_103170.
- L-Serine <=> 5,10-Methylenetetrahydromethanopterin. L-Serine + 5,6,7,8-Tetrahydromethanopterin <=> 5,10-Methylenetetrahydromethanopterin + Glycine + H2O (R09099, EC 2.1.2.1). Catalysed by glycine hydroxymethyltransferase: SGFS_011350, SGFS_040780, SGFS_042400, SGFS_073460.
- D-Glycerate <=> 2-Hydroxy-3-oxopropanoate. D-Glycerate + NAD+ <=> 2-Hydroxy-3-oxopropanoate + NADH + H+ (R01745, EC 1.1.1.60). Catalysed by 2-hydroxy-3-oxopropionate reductase: SGFS_031690.
- D-Glycerate <=> 2-Hydroxy-3-oxopropanoate. D-Glycerate + NADP+ <=> 2-Hydroxy-3-oxopropanoate + NADPH + H+ (R01747, EC 1.1.1.60). Catalysed by 2-hydroxy-3-oxopropionate reductase: SGFS_031690.
- Chitin <=> N-Acetyl-D-glucosamine. Chitin + H2O <=> N-Acetyl-D-glucosamine + Chitin (R01206, EC 3.2.1.14). Catalysed by chitinase: SGFS_042280, SGFS_093590.
- Chitin <=> Chitobiose. Chitin + H2O <=> Chitobiose + Chitin (R02334, EC 3.2.1.14). Catalysed by chitinase: SGFS_042280, SGFS_093590.
- Chitobiose <=> N-Acetyl-D-glucosamine. Chitobiose + H2O <=> 2 N-Acetyl-D-glucosamine (R00022, EC 3.2.1.52). Catalysed by beta-N-acetylhexosaminidase: SGFS_043700, SGFS_074530, SGFS_103010; hexosaminidase: SGFS_024630, SGFS_048810, SGFS_073770.
- Uroporphyrinogen I <=> Coproporphyrinogen I. Uroporphyrinogen I <=> Coproporphyrinogen I + 4 CO2 (R04972, EC 4.1.1.37). Catalysed by uroporphyrinogen decarboxylase: SGFS_034370.
- Protoporphyrin <=> Magnesium protoporphyrin. ATP + Protoporphyrin + Magnesium cation + H2O <=> ADP + Orthophosphate + Magnesium protoporphyrin + 2 H+ (R03877, EC 6.6.1.1). Catalysed by magnesium chelatase subunit D: SGFS_088330.
- Heme <=> Heme O. Heme + H2O + trans,trans-Farnesyl diphosphate <=> Heme O + Diphosphate (R07411, EC 2.5.1.141). Catalysed by heme o synthase: SGFS_087320.
- Heme O <=> Heme A. Heme O + H2O + 2 Acceptor <=> Heme A + 2 Reduced acceptor (R07412, EC 1.17.99.9). Catalysed by heme a synthase: SGFS_087360.
- Heme <=> Biliverdin. Heme + 6 Reduced ferredoxin + 3 Oxygen + 6 H+ <=> Biliverdin + Fe2+ + CO + 6 Oxidized ferredoxin + 3 H2O (R11579, EC 1.14.15.20). Catalysed by heme oxygenase (biliverdin-producing, ferredoxin): SGFS_083000.
- Hydroxyproline <=> L-1-Pyrroline-3-hydroxy-5-carboxylate. Hydroxyproline + NAD+ <=> L-1-Pyrroline-3-hydroxy-5-carboxylate + NADH + H+ (R03291, EC 1.5.1.2). Catalysed by pyrroline-5-carboxylate reductase: SGFS_069180.
- Hydroxyproline <=> L-1-Pyrroline-3-hydroxy-5-carboxylate. Hydroxyproline + NADP+ <=> L-1-Pyrroline-3-hydroxy-5-carboxylate + NADPH + H+ (R03293, EC 1.5.1.2). Catalysed by pyrroline-5-carboxylate reductase: SGFS_069180.
- L-Proline <=> D-Proline (R01255, EC 5.1.1.4). Catalysed by proline racemase: SGFS_025880.
- alpha-D-Ribose 1-phosphate <=> D-Ribose 5-phosphate (R01057, EC 5.4.2.2). Catalysed by phosphoglucomutase: SGFS_015510.
- UMP <=> UTP. UTP + H2O <=> UMP + Diphosphate (R00662, EC 3.6.1.-). Catalysed by nucleoside triphosphate pyrophosphatase: SGFS_046740.
- UMP <=> Uridine. UMP + H2O <=> Uridine + Orthophosphate (R00963, EC 3.1.3.5). Catalysed by 5'-nucleotidase: SGFS_056940; 5'-nucleotidase: SGFS_047860.
- UMP <=> Uracil. UMP + Diphosphate <=> Uracil + 5-Phospho-alpha-D-ribose 1-diphosphate (R00966, EC 2.4.2.9). Catalysed by uracil phosphoribosyltransferase: SGFS_058180; pyrimidine operon attenuation protein / uracil phosphoribosyltransferase: SGFS_093090.
- UMP <=> Uridine. UTP + Uridine <=> UDP + UMP (R00967). Catalysed by uridine kinase: SGFS_046900.
- UMP <=> Uridine. GTP + Uridine <=> GDP + UMP (R00968, EC 2.7.1.48). Catalysed by uridine kinase: SGFS_046900.
- UMP <=> Uridine. ITP + Uridine <=> IDP + UMP (R00970). Catalysed by uridine kinase: SGFS_046900.
- UMP <=> Uridine. dGTP + Uridine <=> dGDP + UMP (R01880). Catalysed by uridine kinase: SGFS_046900.
- UMP <=> Uridine. dTTP + Uridine <=> dTDP + UMP (R02097). Catalysed by uridine kinase: SGFS_046900.
- UMP <=> Uridine. dCTP + Uridine <=> dCDP + UMP (R02327). Catalysed by uridine kinase: SGFS_046900.
- UMP <=> Uridine. dUTP + Uridine <=> dUDP + UMP (R02332). Catalysed by uridine kinase: SGFS_046900.
- Thiamin diphosphate <=> Thiamin monophosphate. Thiamin diphosphate + H2O <=> Thiamin monophosphate + Orthophosphate (R00615, EC 3.6.1.-). Catalysed by ribosome biogenesis GTPase / thiamine phosphate phosphatase: SGFS_032870, SGFS_043990.
- Thiamin diphosphate <=> Thiamin triphosphate. Thiamin diphosphate + ADP <=> Thiamin triphosphate + AMP (R11319, EC 2.7.4.3). Catalysed by adenylate kinase: SGFS_072280.
- 1-Phosphatidyl-D-myo-inositol <=> Inositol 1-phosphate. 1-Phosphatidyl-D-myo-inositol + H2O <=> Inositol 1-phosphate + 1,2-Diacyl-sn-glycerol (R03332, EC 3.1.4.3). Catalysed by phospholipase C: SGFS_027490.
- Inositol 1-phosphate <=> myo-Inositol. Inositol 1-phosphate + H2O <=> myo-Inositol + Orthophosphate (R01185, EC 3.1.3.25). Catalysed by myo-inositol-1(or 4)-monophosphatase: SGFS_036260.
- myo-Inositol <=> 2,4,6/3,5-Pentahydroxycyclohexanone. myo-Inositol + NAD+ <=> 2,4,6/3,5-Pentahydroxycyclohexanone + NADH + H+ (R01183, EC 1.1.1.18). Catalysed by myo-inositol 2-dehydrogenase / D-chiro-inositol 1-dehydrogenase: SGFS_001270, SGFS_008290, SGFS_026150, SGFS_028940, SGFS_030800, SGFS_032560, SGFS_054130.
- 2,4,6/3,5-Pentahydroxycyclohexanone <=> 3D-3,5/4-Trihydroxycyclohexane-1,2-dione. 2,4,6/3,5-Pentahydroxycyclohexanone <=> 3D-3,5/4-Trihydroxycyclohexane-1,2-dione + H2O (R02782, EC 4.2.1.44). Catalysed by inosose dehydratase: SGFS_054120, SGFS_074990.
- 3D-3,5/4-Trihydroxycyclohexane-1,2-dione <=> 5-Deoxy-D-glucuronate. 3D-3,5/4-Trihydroxycyclohexane-1,2-dione + H2O <=> 5-Deoxy-D-glucuronate (R08603, EC 3.7.1.22). Catalysed by 3D-(3,5/4)-trihydroxycyclohexane-1,2-dione acylhydrolase (decyclizing): SGFS_007480, SGFS_032620, SGFS_054100, SGFS_075030.
- 5-Deoxy-D-glucuronate <=> 2-Deoxy-5-keto-D-gluconic acid (R08503, EC 5.3.1.30). Catalysed by 5-deoxy-glucuronate isomerase: SGFS_007470, SGFS_054090, SGFS_075020.
- 1-Phosphatidyl-D-myo-inositol <=> Phosphatidyl-myo-inositol monomannoside. GDP-D-mannose + 1-Phosphatidyl-D-myo-inositol <=> GDP + Phosphatidyl-myo-inositol monomannoside (R12038, EC 2.4.1.345). Catalysed by phosphatidyl-myo-inositol alpha-mannosyltransferase: SGFS_092710.
- Triacylated phosphatidyl-myo-inositol monomannoside <=> Triacylated phosphatidyl-myo-inositol dimannoside. GDP-D-mannose + Triacylated phosphatidyl-myo-inositol monomannoside <=> GDP + Triacylated phosphatidyl-myo-inositol dimannoside (R12041, EC 2.4.1.346). Catalysed by phosphatidyl-myo-inositol dimannoside synthase: SGFS_084630.
- Triacylated phosphatidyl-myo-inositol dimannoside <=> Triacylated phosphatidyl-myo-inositol trimannoside. GDP-D-mannose + Triacylated phosphatidyl-myo-inositol dimannoside <=> GDP + Triacylated phosphatidyl-myo-inositol trimannoside (R11994, EC 2.4.1.-). Catalysed by alpha-1,6-mannosyltransferase: SGFS_093770.
- Phosphatidyl-myo-inositol monomannoside <=> Phosphatidyl-myo-inositol dimannoside. GDP-D-mannose + Phosphatidyl-myo-inositol monomannoside <=> GDP + Phosphatidyl-myo-inositol dimannoside (R12040, EC 2.4.1.346). Catalysed by phosphatidyl-myo-inositol dimannoside synthase: SGFS_084630.
- Menaquinone <=> Menaquinol. Menaquinone + H+ + NADH <=> Menaquinol + NAD+ (R02964, EC 1.6.5.2). Catalysed by NAD(P)H dehydrogenase (quinone): SGFS_071160, SGFS_103270.
- 4-Hydroxybenzoate <=> 4-Hydroxybenzaldehyde. 4-Hydroxybenzaldehyde + NAD+ + H2O <=> 4-Hydroxybenzoate + NADH + H+ (R01293, EC 1.2.1.28). Catalysed by benzaldehyde dehydrogenase (NAD): SGFS_023840, SGFS_063100, SGFS_097380.
- 3,4-Dihydroxybenzoate <=> 4-Carboxy-2-hydroxymuconate semialdehyde. 3,4-Dihydroxybenzoate + Oxygen <=> 4-Carboxy-2-hydroxymuconate semialdehyde (R01632, EC 1.13.11.8). Catalysed by protocatechuate 4,5-dioxygenase, alpha chain: SGFS_099590; protocatechuate 4,5-dioxygenase, beta chain: SGFS_099600.
- 4-Hydroxybenzoate <=> 3,4-Dihydroxybenzoate. 4-Hydroxybenzoate + Oxygen + NADPH + H+ <=> 3,4-Dihydroxybenzoate + NADP+ + H2O (R01298, EC 1.14.13.2). Catalysed by p-hydroxybenzoate 3-monooxygenase: SGFS_010650, SGFS_097370, SGFS_102580.
- 2-Polyprenyl-6-methoxy-1,4-benzoquinone <=> 2-Polyprenyl-3-methyl-6-methoxy-1,4-benzoquinone. 2-Polyprenyl-6-methoxy-1,4-benzoquinone + S-Adenosyl-L-methionine <=> 2-Polyprenyl-3-methyl-6-methoxy-1,4-benzoquinone + S-Adenosyl-L-homocysteine (R08774). Catalysed by demethylmenaquinone methyltransferase / 2-methoxy-6-polyprenyl-1,4-benzoquinol methylase: SGFS_070620.
- Links Ubiquinol and Ubiquinone. 2 Ubiquinol + Oxygen + 4 H+ <=> 2 Ubiquinone + 2 H2O + 4 H+ (R11325, EC 7.1.1.7). Catalysed by cytochrome bd ubiquinol oxidase subunit I: SGFS_059350, SGFS_079350; cytochrome bd ubiquinol oxidase subunit II: SGFS_059340, SGFS_079360.
- L-Homocysteine <=> L-Methionine. S-Methyl-L-methionine + L-Homocysteine <=> 2 L-Methionine (R11063, EC 2.1.1.10). Catalysed by homocysteine S-methyltransferase: SGFS_033090.
- meso-2,6-Diaminoheptanedioate <=> UDP-N-acetylmuramoyl-L-alanyl-gamma-D-glutamyl-meso-2,6-diaminopimelate. ATP + UDP-N-acetylmuramoyl-L-alanyl-D-glutamate + meso-2,6-Diaminoheptanedioate <=> ADP + Orthophosphate + UDP-N-acetylmuramoyl-L-alanyl-gamma-D-glutamyl-meso-2,6-diaminopimelate (R02788, EC 6.3.2.13). Catalysed by UDP-N-acetylmuramoyl-L-alanyl-D-glutamate--2,6-diaminopimelate ligase: SGFS_085120.
- UDP-N-acetylmuramoyl-L-alanyl-gamma-D-glutamyl-meso-2,6-diaminopimelate <=> UDP-N-acetylmuramoyl-L-alanyl-D-glutamyl-6-carboxy-L-lysyl-D-alanyl-D-alanine. ATP + UDP-N-acetylmuramoyl-L-alanyl-gamma-D-glutamyl-meso-2,6-diaminopimelate + D-Alanyl-D-alanine <=> ADP + Orthophosphate + UDP-N-acetylmuramoyl-L-alanyl-D-glutamyl-6-carboxy-L-lysyl-D-alanyl-D-alanine (R04617, EC 6.3.2.10). Catalysed by UDP-N-acetylmuramoyl-tripeptide--D-alanyl-D-alanine ligase: SGFS_085130.
- UDP-N-acetylmuramoyl-L-alanyl-D-glutamyl-6-carboxy-L-lysyl-D-alanyl-D-alanine <=> Undecaprenyl-diphospho-N-acetylmuramoyl-L-alanyl-D-glutamyl-meso-2,6-diaminopimeloyl-D-alanyl-D-alanine. UDP-N-acetylmuramoyl-L-alanyl-D-glutamyl-6-carboxy-L-lysyl-D-alanyl-D-alanine + di-trans,poly-cis-Undecaprenyl phosphate <=> UMP + Undecaprenyl-diphospho-N-acetylmuramoyl-L-alanyl-D-glutamyl-meso-2,6-diaminopimeloyl-D-alanyl-D-alanine (R05630, EC 2.7.8.13). Catalysed by phospho-N-acetylmuramoyl-pentapeptide-transferase: SGFS_085140.
- Undecaprenyl-diphospho-N-acetylmuramoyl-L-alanyl-D-glutamyl-meso-2,6-diaminopimeloyl-D-alanyl-D-alanine <=> Undecaprenyl-diphospho-N-acetylmuramoyl-(N-acetylglucosamine)-L-alanyl-D-glutamyl-meso-2,6-diaminopimeloyl-D-alanyl-D-alanine. Undecaprenyl-diphospho-N-acetylmuramoyl-L-alanyl-D-glutamyl-meso-2,6-diaminopimeloyl-D-alanyl-D-alanine + UDP-N-acetyl-alpha-D-glucosamine <=> Undecaprenyl-diphospho-N-acetylmuramoyl-(N-acetylglucosamine)-L-alanyl-D-glutamyl-meso-2,6-diaminopimeloyl-D-alanyl-D-alanine + UDP (R05032, EC 2.4.1.227). Catalysed by UDP-N-acetylglucosamine--N-acetylmuramyl-(pentapeptide) pyrophosphoryl-undecaprenol N-acetylglucosamine transferase: SGFS_085170.
- Sucrose <=> D-Glucose + D-Fructose. Sucrose + H2O <=> D-Fructose + D-Glucose (R00801, EC 3.2.1.20, 3.2.1.26). Catalysed by alpha-glucosidase: SGFS_003630, SGFS_063200, SGFS_083510, SGFS_094040; beta-fructofuranosidase: SGFS_017580, SGFS_079550.
- UDP-glucose <=> alpha,alpha'-Trehalose 6-phosphate. UDP-glucose + alpha-D-Glucose 6-phosphate <=> UDP + alpha,alpha'-Trehalose 6-phosphate (R02737, EC 2.4.1.15). Catalysed by trehalose 6-phosphate synthase: SGFS_055720.
- alpha,alpha'-Trehalose 6-phosphate <=> alpha,alpha-Trehalose. alpha,alpha'-Trehalose 6-phosphate + H2O <=> alpha,alpha-Trehalose + Orthophosphate (R02778, EC 3.1.3.12). Catalysed by trehalose 6-phosphate phosphatase: SGFS_055730.
- Cellulose <=> Cellobiose. Cellulose + H2O <=> Cellulose + Cellobiose (R02886, EC 3.2.1.91). Catalysed by cellulose 1,4-beta-cellobiosidase: SGFS_029440, SGFS_100540.
- Cellobiose <=> D-Glucose. Cellobiose + H2O <=> 2 D-Glucose (R00306, EC 3.2.1.21). Catalysed by beta-glucosidase: SGFS_017570, SGFS_021770, SGFS_024270, SGFS_038840, SGFS_040100, SGFS_043300, SGFS_080450, SGFS_098300, SGFS_103050; beta-glucosidase: SGFS_027690, SGFS_047360, SGFS_077580, SGFS_098150, SGFS_098380.
- Cellulose <=> Cellodextrin. Cellulose + H2O <=> Cellulose + Cellodextrin (R11307, EC 3.2.1.4). Catalysed by endoglucanase: SGFS_024490, SGFS_029450, SGFS_041950, SGFS_047820, SGFS_055000, SGFS_093380, SGFS_101720.
- Cellodextrin <=> Cellobiose. Cellodextrin + (n-2) H2O <=> (n-2) D-Glucose + Cellobiose (R02887, EC 3.2.1.21). Catalysed by beta-glucosidase: SGFS_017570, SGFS_021770, SGFS_024270, SGFS_038840, SGFS_040100, SGFS_043300, SGFS_080450, SGFS_098300, SGFS_103050; beta-glucosidase: SGFS_027690, SGFS_047360, SGFS_077580, SGFS_098150, SGFS_098380.
- Cellodextrin <=> Cellobiose (R11308, EC 3.2.1.4, 3.2.1.91). Catalysed by endoglucanase: SGFS_024490, SGFS_029450, SGFS_041950, SGFS_047820, SGFS_055000, SGFS_093380, SGFS_101720; cellulose 1,4-beta-cellobiosidase: SGFS_029440, SGFS_100540.
- beta-D-Glucoside <=> D-Glucose. beta-D-Glucoside + H2O <=> D-Glucose + ROH (R03527, EC 3.2.1.21). Catalysed by beta-glucosidase: SGFS_017570, SGFS_021770, SGFS_024270, SGFS_038840, SGFS_040100, SGFS_043300, SGFS_080450, SGFS_098300, SGFS_103050; beta-glucosidase: SGFS_027690, SGFS_047360, SGFS_077580, SGFS_098150, SGFS_098380.
- D-Glucuronolactone <=> D-Glucarate. D-Glucuronolactone + NAD+ + 2 H2O <=> D-Glucarate + NADH + H+ (R02957, EC 1.2.1.3). Catalysed by aldehyde dehydrogenase (NAD+): SGFS_003300, SGFS_046870, SGFS_068470, SGFS_081220, SGFS_090350, SGFS_098940, SGFS_103640.
- D-Glucarate <=> 5-Dehydro-4-deoxy-D-glucarate. D-Glucarate <=> 5-Dehydro-4-deoxy-D-glucarate + H2O (R02752, EC 4.2.1.40). Catalysed by glucarate dehydratase: SGFS_014840, SGFS_015710.
- 5-Dehydro-4-deoxy-D-glucarate <=> 2,5-Dioxopentanoate. 5-Dehydro-4-deoxy-D-glucarate <=> 2,5-Dioxopentanoate + H2O + CO2 (R02279, EC 4.2.1.41). Catalysed by 5-dehydro-4-deoxyglucarate dehydratase: SGFS_014860, SGFS_015700, SGFS_087670.
- 2,5-Dioxopentanoate <=> 2-Oxoglutarate. 2,5-Dioxopentanoate + NAD+ + H2O <=> 2-Oxoglutarate + NADH + H+ (R11768, EC 1.2.1.-). Catalysed by alpha-ketoglutaric semialdehyde dehydrogenase: SGFS_018180, SGFS_022150.
- D-Glucarate <=> 2-Dehydro-3-deoxy-D-glucarate. D-Glucarate <=> 2-Dehydro-3-deoxy-D-glucarate + H2O (R08056, EC 4.2.1.40). Catalysed by glucarate dehydratase: SGFS_014840, SGFS_015710.
- L-Xylulose <=> L-Xylulose 1-phosphate. ATP + L-Xylulose <=> ADP + L-Xylulose 1-phosphate (R01902, EC 2.7.1.5). Catalysed by rhamnulokinase: SGFS_101000.
- O-Succinyl-L-homoserine <=> 2-Oxobutanoate. O-Succinyl-L-homoserine + H2O <=> 2-Oxobutanoate + Succinate + Ammonia (R00999, EC 2.5.1.48). Catalysed by cystathionine gamma-synthase: SGFS_046510.
- O-Succinyl-L-homoserine <=> L-Homocysteine. O-Succinyl-L-homoserine + Hydrogen sulfide <=> L-Homocysteine + Succinate (R01288, EC 2.5.1.48). Catalysed by cystathionine gamma-synthase: SGFS_046510.
- Indole-3-acetaldehyde <=> Indole-3-acetate. Indole-3-acetaldehyde + NAD+ + H2O <=> Indole-3-acetate + NADH + H+ (R02678, EC 1.2.1.3). Catalysed by aldehyde dehydrogenase (NAD+): SGFS_003300, SGFS_046870, SGFS_068470, SGFS_081220, SGFS_090350, SGFS_098940, SGFS_103640.
- (Indol-3-yl)acetamide <=> Indole-3-acetate. (Indol-3-yl)acetamide + H2O <=> Indole-3-acetate + Ammonia (R03096, EC 3.5.1.4). Catalysed by amidase: SGFS_010060, SGFS_020200, SGFS_024640, SGFS_097340.
- Phenylacetyl-CoA <=> Phenylacetic acid. Phenylacetyl-CoA + H2O <=> Phenylacetic acid + CoA (R09840, EC 3.1.2.-). Catalysed by acyl-CoA thioesterase: SGFS_006430.
- 3-Oxoadipyl-CoA <=> 3-Oxoadipate. Succinyl-CoA + 3-Oxoadipate <=> Succinate + 3-Oxoadipyl-CoA (R02990, EC 2.8.3.6). Catalysed by 3-oxoadipate CoA-transferase, alpha subunit: SGFS_099070, SGFS_103600; 3-oxoadipate CoA-transferase, beta subunit: SGFS_099080, SGFS_103590.
- 3-Oxoadipate <=> 2-Maleylacetate. 3-Oxoadipate + NAD+ <=> 2-Maleylacetate + NADH + H+ (R02988, EC 1.3.1.32). Catalysed by maleylacetate reductase: SGFS_000860, SGFS_022790, SGFS_023050, SGFS_026070, SGFS_096100, SGFS_100640.
- 3-Oxoadipate <=> 2-Maleylacetate. 3-Oxoadipate + NADP+ <=> 2-Maleylacetate + NADPH + H+ (R02989, EC 1.3.1.32). Catalysed by maleylacetate reductase: SGFS_000860, SGFS_022790, SGFS_023050, SGFS_026070, SGFS_096100, SGFS_100640.
- L-Formylkynurenine <=> Formylanthranilate. L-Formylkynurenine + H2O <=> Formylanthranilate + L-Alanine (R03936, EC 3.7.1.3). Catalysed by kynureninase: SGFS_066300.
- Anthranilate <=> L-Kynurenine. L-Kynurenine + H2O <=> Anthranilate + L-Alanine (R00987, EC 3.7.1.3). Catalysed by kynureninase: SGFS_066300.
- 3-Hydroxyanthranilate <=> Cinnavalininate. 2 3-Hydroxyanthranilate + 4 Oxygen <=> Cinnavalininate + 2 Superoxide + 2 Hydrogen peroxide + 2 H+ (R02670, EC 1.11.1.21). Catalysed by catalase-peroxidase: SGFS_035230.
- Nicotinate D-ribonucleotide <=> Nicotinate. Nicotinate D-ribonucleotide + Diphosphate + ADP + Orthophosphate <=> Nicotinate + 5-Phospho-alpha-D-ribose 1-diphosphate + ATP + H2O + H+ (R01724, EC 6.3.4.21). Catalysed by nicotinate phosphoribosyltransferase: SGFS_009160, SGFS_048390.
- Nicotinate <=> Nicotinamide. Nicotinamide + H2O <=> Nicotinate + Ammonia (R01268, EC 3.5.1.19). Catalysed by nicotinamidase/pyrazinamidase: SGFS_006560, SGFS_048400, SGFS_104370.
- Nicotinate D-ribonucleotide <=> Deamino-NAD+. Deamino-NAD+ + H2O <=> AMP + Nicotinate D-ribonucleotide (R03004, EC 3.6.1.22). Catalysed by NAD+ diphosphatase: SGFS_044260.
- Nicotinate D-ribonucleotide <=> Nicotinate D-ribonucleoside. Nicotinate D-ribonucleotide + H2O <=> Nicotinate D-ribonucleoside + Orthophosphate (R03346, EC 3.1.3.5). Catalysed by 5'-nucleotidase: SGFS_056940; 5'-nucleotidase: SGFS_047860.
- Nicotinate D-ribonucleoside <=> Nicotinate. Nicotinate D-ribonucleoside + Orthophosphate <=> Nicotinate + alpha-D-Ribose 1-phosphate + H+ (R02295, EC 2.4.2.1). Catalysed by purine-nucleoside phosphorylase: SGFS_046810; purine-nucleoside phosphorylase: SGFS_102700.
- NAD+ <=> NADP+. ATP + NAD+ <=> ADP + NADP+ (R00104, EC 2.7.1.23). Catalysed by NAD+ kinase: SGFS_089200.
- NAD+ <=> Nicotinamide. NAD+ + Histone N6-acetyl-L-lysine + H2O <=> Nicotinamide + Histone-L-lysine + O-Acetyl-ADP-ribose + H+ (R10633, EC 2.3.1.286). Catalysed by NAD-dependent protein deacetylase/lipoamidase: SGFS_030280.
- NAD+ <=> Nicotinamide. NAD+ + Protein N6-acetyl-L-lysine + H2O <=> Nicotinamide + Protein lysine + O-Acetyl-ADP-ribose + H+ (R10634, EC 2.3.1.286). Catalysed by NAD-dependent protein deacetylase/lipoamidase: SGFS_030280.
- dGDP <=> dGTP. dGTP + Pyruvate <=> dGDP + Phosphoenolpyruvate (R01858, EC 2.7.1.40). Catalysed by pyruvate kinase: SGFS_041860, SGFS_086040.
- dGDP <=> dGMP. ATP + dGMP <=> ADP + dGDP (R02090, EC 2.7.4.8). Catalysed by guanylate kinase: SGFS_093180.
- dCDP <=> dCMP. ATP + dCMP <=> ADP + dCDP (R01665, EC 2.7.4.25). Catalysed by CMP/dCMP kinase: SGFS_089440.
- Links Enzyme N6-(lipoyl)lysine + 4-Methyl-2-oxopentanoate and [Dihydrolipoyllysine-residue (2-methylpropanoyl)transferase] S-(3-methylbutanoyl)dihydrolipoyllysine. 4-Methyl-2-oxopentanoate + Enzyme N6-(lipoyl)lysine <=> [Dihydrolipoyllysine-residue (2-methylpropanoyl)transferase] S-(3-methylbutanoyl)dihydrolipoyllysine + CO2 (R01702, EC 1.2.4.4). Catalysed by 2-oxoisovalerate dehydrogenase E1 component subunit alpha: SGFS_016970, SGFS_035630, SGFS_060420, SGFS_060560; 2-oxoisovalerate dehydrogenase E1 component subunit beta: SGFS_016980, SGFS_035640, SGFS_060430, SGFS_060570.
- GDP-mannose <=> GDP-D-mannuronate. GDP-mannose + H2O + 2 NAD+ <=> GDP-D-mannuronate + 2 NADH + 2 H+ (R00880, EC 1.1.1.132). Catalysed by GDP-mannose 6-dehydrogenase: SGFS_035730.
- 1,4-beta-D-Mannan <=> D-Mannose. 1,4-beta-D-Mannan + (n-1) H2O <=> n D-Mannose (R01332, EC 3.2.1.78). Catalysed by mannan endo-1,4-beta-mannosidase: SGFS_096010.
- L-Alanine <=> Pyruvate. L-Alanine + NAD+ + H2O <=> Pyruvate + Ammonia + NADH + H+ (R00396, EC 1.4.1.1). Catalysed by alanine dehydrogenase: SGFS_089290.
- L-Alanine <=> D-Alanine (R00401, EC 5.1.1.1). Catalysed by alanine racemase: SGFS_072500.
- Formate <=> CO2. Formate + NAD+ <=> H+ + CO2 + NADH (R00519, EC 1.17.1.9). Catalysed by formate dehydrogenase subunit gamma: SGFS_090660.
- Formyl-CoA + Oxalate <=> Oxalyl-CoA + Formate. Formyl-CoA + Oxalate <=> Formate + Oxalyl-CoA (R07290, EC 2.8.3.16). Catalysed by formyl-CoA transferase: SGFS_029070, SGFS_097950.
- L-Citrulline <=> L-Arginine. L-Arginine + H2O <=> L-Citrulline + Ammonia (R00552, EC 3.5.3.6). Catalysed by arginine deiminase: SGFS_034970.
- 4-Guanidinobutanamide <=> 4-Guanidinobutanoate. 4-Guanidinobutanamide + H2O <=> 4-Guanidinobutanoate + Ammonia (R03180, EC 3.5.1.4). Catalysed by amidase: SGFS_010060, SGFS_020200, SGFS_024640, SGFS_097340.
- L-Arginine <=> D-Arginine (R00567, EC 5.1.1.10). Catalysed by amino-acid racemase: SGFS_031130.
- D-Arginine <=> 5-Guanidino-2-oxopentanoate. D-Arginine + H2O + Oxygen <=> 5-Guanidino-2-oxopentanoate + Ammonia + Hydrogen peroxide (R02923, EC 1.4.3.3). Catalysed by D-amino-acid oxidase: SGFS_019470.
- Indole <=> L-Tryptophan. L-Tryptophan + H2O <=> Indole + Pyruvate + Ammonia (R00673, EC 4.1.99.1). Catalysed by tryptophanase: SGFS_062610.
- Indole <=> L-Tryptophan. L-Serine + Indole <=> L-Tryptophan + H2O (R00674, EC 4.2.1.20). Catalysed by tryptophan synthase alpha chain: SGFS_085680; tryptophan synthase beta chain: SGFS_085670.
- 3-Dehydroshikimate <=> Shikimate. Shikimate + NAD+ <=> 3-Dehydroshikimate + NADH + H+ (R06847, EC 1.1.1.24). Catalysed by quinate/shikimate dehydrogenase (NAD+): SGFS_028670.
- Pyridoxal phosphate <=> Pyridoxamine phosphate. Pyridoxamine phosphate + H2O + Oxygen <=> Pyridoxal phosphate + Ammonia + Hydrogen peroxide (R00277, EC 1.4.3.5). Catalysed by pyridoxamine 5'-phosphate oxidase: SGFS_054270, SGFS_054780.
- D-Glucono-1,5-lactone <=> beta-D-Glucose. beta-D-Glucose + NAD+ <=> D-Glucono-1,5-lactone + NADH + H+ (R01520, EC 1.1.1.47). Catalysed by glucose 1-dehydrogenase: SGFS_079340.
- D-Glucono-1,5-lactone <=> beta-D-Glucose. beta-D-Glucose + NADP+ <=> D-Glucono-1,5-lactone + NADPH + H+ (R01521, EC 1.1.1.47). Catalysed by glucose 1-dehydrogenase: SGFS_079340.
- D-Gluconic acid <=> 6-Phospho-D-gluconate. ATP + D-Gluconic acid <=> ADP + 6-Phospho-D-gluconate (R01737, EC 2.7.1.12). Catalysed by gluconokinase: SGFS_079370, SGFS_090700.
- 2-Dehydro-3-deoxy-D-gluconate <=> (4S)-4,6-Dihydroxy-2,5-dioxohexanoate. 2-Dehydro-3-deoxy-D-gluconate + NAD+ <=> (4S)-4,6-Dihydroxy-2,5-dioxohexanoate + NADH + H+ (R01542, EC 1.1.1.127). Catalysed by 2-dehydro-3-deoxy-D-gluconate 5-dehydrogenase: SGFS_031930.
- (S)-6-Hydroxynicotine <=> 5-(N-Methyl-4,5-dihydro-1H-pyrrol-2-yl)pyridin-2-ol. (S)-6-Hydroxynicotine + Oxygen <=> 5-(N-Methyl-4,5-dihydro-1H-pyrrol-2-yl)pyridin-2-ol + Hydrogen peroxide (R11048, EC 1.5.3.5). Catalysed by (S)-6-hydroxynicotine oxidase: SGFS_017850.
- O-Phospho-L-serine <=> L-Cysteine. O-Phospho-L-serine + Hydrogen sulfide <=> L-Cysteine + Orthophosphate (R07274, EC 2.5.1.47). Catalysed by cysteine synthase: SGFS_014480.
- O-Phospho-L-serine <=> S-Sulfo-L-cysteine. O-Phospho-L-serine + Thiosulfate <=> S-Sulfo-L-cysteine + Orthophosphate (R12092, EC 2.8.5.1). Catalysed by S-sulfo-L-cysteine synthase (3-phospho-L-serine-dependent): SGFS_004950, SGFS_063680.
